One subsystem of OptFlux repository model iRC1080, a genome-scale metabolic model of an organism that the file does not name: 65 reactions and 40 genes.

1. nucleobase transport, fluorouracil (extracellular)
   5-Fluorouracil [extra-organism] <=> 5-Fluorouracil [cytosol]
   Genes: CRv4_Au5.s10.g312.t1 or CRv4_Au5.s10.g494.t1 or CRv4_Au5.s10.g498.t1 or CRv4_Au5.s6.g13513.t1 or CRv4_Au5.s22.g9816.t1 or CRv4_Au5.s46.g11917.t1

2. 5-Formyltetrahydrofolate uptake carrier, plasma membrane
   5-Formyltetrahydrofolate [extra-organism] + H+ [extra-organism] <=> 5-Formyltetrahydrofolate [cytosol] + H+ [cytosol]
   Genes: CRv4_Au5.s1.g1126.t1

3. nucleobase transport, 6-mercaptopurine (extracellular)
   6-Mercaptopurine [extra-organism] <=> 6-Mercaptopurine [cytosol]
   Genes: CRv4_Au5.s10.g312.t1 or CRv4_Au5.s10.g494.t1 or CRv4_Au5.s10.g498.t1 or CRv4_Au5.s6.g13513.t1 or CRv4_Au5.s22.g9816.t1 or CRv4_Au5.s46.g11917.t1

4. acetate transport in via proton symport
   Acetate [extra-organism] <=> Acetate [cytosol]

5. adenine transport via diffusion
   Adenine [extra-organism] <=> Adenine [cytosol]

6. acetamide transport, extracellular
   acetamide [extra-organism] <=> acetamide [cytosol]

7. allantoin transport via diffusion
   Allantoin [extra-organism] <=> Allantoin [cytosol]

8. allantoate transport via diffusion
   Allantoate [extra-organism] <=> Allantoate [cytosol]

9. arginine transport, extracellular
   L-Arginine [extra-organism] <=> L-Arginine [cytosol]

10. citalopram transport (extracellular)
   Citalopram [extra-organism] <=> Citalopram [cytosol]

11. CO2 transport, extracellular
   CO2 [extra-organism] <=> CO2 [cytosol]

12. D-lactate transport out via proton symport
   H+ [cytosol] + D-Lactate [cytosol] => H+ [extra-organism] + D-Lactate [extra-organism]

13. ethanol transport output via diffusion
   Ethanol [cytosol] => Ethanol [extra-organism]

14. ferrous iron uptake (GTP-dependent), plasma membrane
   Fe2+ [extra-organism] + GTP [cytosol] + H2O [cytosol] => Fe2+ [cytosol] + GDP [cytosol] + H+ [cytosol] + Phosphate [cytosol]
   Genes: CRv4_Au5.s1.g2332.t1 or CRv4_Au5.s1.g2332.t2 or CRv4_Au5.s3.g10595.t1

15. ferric iron uptake, plasma membrane
   Fe3+ [extra-organism] => Fe3+ [cytosol]
   Genes: CRv4_Au5.s3.g10986.t1 or CRv4_Au5.s1.g1600.t1

16. ferric iron updtake (oxidizing), plasma membrane, EC 1.16.3.1
   4 Fe2+ [extra-organism] + 4 H+ [extra-organism] + O2 [extra-organism] => 4 Fe3+ [cytosol] + 2 H2O [extra-organism]
   Genes: CRv4_Au5.s2.g8766.t1

17. formate transport out via proton symport
   Formate [cytosol] + H+ [cytosol] => Formate [extra-organism] + H+ [extra-organism]
   Genes: CRv4_Au5.s1.g1213.t1 or CRv4_Au5.s3.g11354.t1 or CRv4_Au5.s7.g14150.t1

18. L-glutamine transport via diffusion
   L-Glutamine [extra-organism] <=> L-Glutamine [cytosol]

19. glycolate transport via diffusion
   Glycolate [extra-organism] <=> Glycolate [cytosol]

20. guanine transport via diffusion
   Guanine [extra-organism] <=> Guanine [cytosol]

21. H2O transport, extracellular
   H2O [extra-organism] <=> H2O [cytosol]
   Genes: CRv4_Au5.s12.g4049.t1 or CRv4_Au5.s17.g7269.t1

22. hydrogen transport
   H2 [cytosol] => H2 [extra-organism]

23. H+-ATPase
   ATP [cytosol] + H2O [cytosol] => ADP [cytosol] + H+ [extra-organism] + Phosphate [cytosol]
   Genes: CRv4_Au5.s10.g819.t1 or CRv4_Au5.s3.g10443.t1

24. hco3 transport
   H+ [extra-organism] + Bicarbonate [extra-organism] => H+ [cytosol] + Bicarbonate [cytosol]

25. Amino acid transporter (his-L), extracellular
   H+ [extra-organism] + L-Histidine [extra-organism] <=> H+ [cytosol] + L-Histidine [cytosol]
   Genes: CRv4_Au5.s1.g1788.t1 or CRv4_Au5.s7.g14019.t1

26. hypoxanthine transport via diffusion
   Hypoxanthine [extra-organism] <=> Hypoxanthine [cytosol]

27. L-leucine transport via diffusion
   L-Leucine [extra-organism] <=> L-Leucine [cytosol]

28. lidocaine transport (extracellular)
   Lidocaine [extra-organism] <=> Lidocaine [cytosol]

29. monoethylglycinexylidide transport (extracellular)
   Monoethylglycinexylidide [extra-organism] <=> Monoethylglycinexylidide [cytosol]

30. Divalent cation (Mg2+) transport system, extracellular
   Magnesium [extra-organism] <=> Magnesium [cytosol]
   Genes: CRv4_Au5.s13.g4356.t1

31. ammonia transport, extracellular
   H+ [extra-organism] + Ammonium [extra-organism] <=> H+ [cytosol] + Ammonium [cytosol]

32. nitrite transport, extracellular
   Nitrite [extra-organism] <=> Nitrite [cytosol]
   Genes: CRv4_Au5.s2.g9015.t2 or CRv4_Au5.s9.g15392.t1 or CRv4_Au5.s9.g15690.t1

33. nitrate transport, extracellular
   Nitrate [extra-organism] <=> Nitrate [cytosol]
   Genes: CRv4_Au5.s2.g9015.t2 or CRv4_Au5.s9.g15392.t1 or CRv4_Au5.s9.g15690.t1

34. O2 transport in via diffusion
   O2 [extra-organism] <=> O2 [cytosol]

35. ornithine transport via diffusion
   L-Ornithine [extra-organism] <=> L-Ornithine [cytosol]

36. Aminophospholipid translocase (pail18111Z160), extracellular
   ATP [cytosol] + H2O [cytosol] + 1-Phosphatidyl-D-myo-inositol (1-(11Z)-octadecenoyl,2-hexadecanoyl, 18:1(11Z)/16:0) [cytosol] => ADP [cytosol] + H+ [cytosol] + 1-Phosphatidyl-D-myo-inositol (1-(11Z)-octadecenoyl,2-hexadecanoyl, 18:1(11Z)/16:0) [extra-organism] + Phosphate [cytosol]
   Genes: CRv4_Au5.s12.g3783.t1 or CRv4_Au5.s12.g3784.t1 or CRv4_Au5.s16.g6192.t1

37. Aminophospholipid translocase (pail1819Z160), extracellular
   ATP [cytosol] + H2O [cytosol] + 1-Phosphatidyl-D-myo-inositol (1-(9Z)-octadecenoyl,2-hexadecanoyl, 18:1(9Z)/16:0) [cytosol] => ADP [cytosol] + H+ [cytosol] + 1-Phosphatidyl-D-myo-inositol (1-(9Z)-octadecenoyl,2-hexadecanoyl, 18:1(9Z)/16:0) [extra-organism] + Phosphate [cytosol]
   Genes: CRv4_Au5.s12.g3783.t1 or CRv4_Au5.s12.g3784.t1 or CRv4_Au5.s16.g6192.t1

38. Aminophospholipid translocase (pe1801819Z), extracellular
   ATP [cytosol] + H2O [cytosol] + phosphatidylethanolamine (18:0/18:1(9Z)) [cytosol] => ADP [cytosol] + H+ [cytosol] + phosphatidylethanolamine (18:0/18:1(9Z)) [extra-organism] + Phosphate [cytosol]
   Genes: CRv4_Au5.s12.g3783.t1 or CRv4_Au5.s12.g3784.t1 or CRv4_Au5.s16.g6192.t1

39. Aminophospholipid translocase (pe1801829Z12Z), extracellular
   ATP [cytosol] + H2O [cytosol] + phosphatidylethanolamine (18:0/18:2(9Z,12Z)) [cytosol] => ADP [cytosol] + H+ [cytosol] + phosphatidylethanolamine (18:0/18:2(9Z,12Z)) [extra-organism] + Phosphate [cytosol]
   Genes: CRv4_Au5.s12.g3783.t1 or CRv4_Au5.s12.g3784.t1 or CRv4_Au5.s16.g6192.t1

40. Aminophospholipid translocase (pe1801835Z9Z12Z), extracellular
   ATP [cytosol] + H2O [cytosol] + phosphatidylethanolamine (18:0/18:3(5Z,9Z,12Z)) [cytosol] => ADP [cytosol] + H+ [cytosol] + phosphatidylethanolamine (18:0/18:3(5Z,9Z,12Z)) [extra-organism] + Phosphate [cytosol]
   Genes: CRv4_Au5.s12.g3783.t1 or CRv4_Au5.s12.g3784.t1 or CRv4_Au5.s16.g6192.t1

41. Aminophospholipid translocase (pe1801845Z9Z12Z15Z), extracellular
   ATP [cytosol] + H2O [cytosol] + phosphatidylethanolamine (18:0/18:4(5Z,9Z,12Z,15Z)) [cytosol] => ADP [cytosol] + H+ [cytosol] + phosphatidylethanolamine (18:0/18:4(5Z,9Z,12Z,15Z)) [extra-organism] + Phosphate [cytosol]
   Genes: CRv4_Au5.s12.g3783.t1 or CRv4_Au5.s12.g3784.t1 or CRv4_Au5.s16.g6192.t1

42. Aminophospholipid translocase (pe18111Z1819Z), extracellular
   ATP [cytosol] + H2O [cytosol] + phosphatidylethanolamine (18:1(11Z)/18:1(9Z)) [cytosol] => ADP [cytosol] + H+ [cytosol] + phosphatidylethanolamine (18:1(11Z)/18:1(9Z)) [extra-organism] + Phosphate [cytosol]
   Genes: CRv4_Au5.s12.g3783.t1 or CRv4_Au5.s12.g3784.t1 or CRv4_Au5.s16.g6192.t1

43. Aminophospholipid translocase (pe18111Z1829Z12Z), extracellular
   ATP [cytosol] + H2O [cytosol] + phosphatidylethanolamine (18:1(11Z)/18:2(9Z,12Z)) [cytosol] => ADP [cytosol] + H+ [cytosol] + phosphatidylethanolamine (18:1(11Z)/18:2(9Z,12Z)) [extra-organism] + Phosphate [cytosol]
   Genes: CRv4_Au5.s12.g3783.t1 or CRv4_Au5.s12.g3784.t1 or CRv4_Au5.s16.g6192.t1

44. Aminophospholipid translocase (pe18111Z1835Z9Z12Z), extracellular
   ATP [cytosol] + H2O [cytosol] + phosphatidylethanolamine (18:1(11Z)/18:3(5Z,9Z,12Z)) [cytosol] => ADP [cytosol] + H+ [cytosol] + phosphatidylethanolamine (18:1(11Z)/18:3(5Z,9Z,12Z)) [extra-organism] + Phosphate [cytosol]
   Genes: CRv4_Au5.s12.g3783.t1 or CRv4_Au5.s12.g3784.t1 or CRv4_Au5.s16.g6192.t1

45. Aminophospholipid translocase (pe18111Z1845Z9Z12Z15Z), extracellular
   ATP [cytosol] + H2O [cytosol] + phosphatidylethanolamine (18:1(11Z)/18:4(5Z,9Z,12Z,15Z)) [cytosol] => ADP [cytosol] + H+ [cytosol] + phosphatidylethanolamine (18:1(11Z)/18:4(5Z,9Z,12Z,15Z)) [extra-organism] + Phosphate [cytosol]
   Genes: CRv4_Au5.s12.g3783.t1 or CRv4_Au5.s12.g3784.t1 or CRv4_Au5.s16.g6192.t1

46. Aminophospholipid translocase (pe1819Z1819Z), extracellular
   ATP [cytosol] + H2O [cytosol] + phosphatidylethanolamine (18:1(9Z)/18:1(9Z)) [cytosol] => ADP [cytosol] + H+ [cytosol] + phosphatidylethanolamine (18:1(9Z)/18:1(9Z)) [extra-organism] + Phosphate [cytosol]
   Genes: CRv4_Au5.s12.g3783.t1 or CRv4_Au5.s12.g3784.t1 or CRv4_Au5.s16.g6192.t1

47. Aminophospholipid translocase (pe1819Z1829Z12Z), extracellular
   ATP [cytosol] + H2O [cytosol] + phosphatidylethanolamine (18:1(9Z)/18:2(9Z,12Z)) [cytosol] => ADP [cytosol] + H+ [cytosol] + phosphatidylethanolamine (18:1(9Z)/18:2(9Z,12Z)) [extra-organism] + Phosphate [cytosol]
   Genes: CRv4_Au5.s12.g3783.t1 or CRv4_Au5.s12.g3784.t1 or CRv4_Au5.s16.g6192.t1

48. Aminophospholipid translocase (pe1819Z1835Z9Z12Z), extracellular
   ATP [cytosol] + H2O [cytosol] + phosphatidylethanolamine (18:1(9Z)/18:3(5Z,9Z,12Z)) [cytosol] => ADP [cytosol] + H+ [cytosol] + phosphatidylethanolamine (18:1(9Z)/18:3(5Z,9Z,12Z)) [extra-organism] + Phosphate [cytosol]
   Genes: CRv4_Au5.s12.g3783.t1 or CRv4_Au5.s12.g3784.t1 or CRv4_Au5.s16.g6192.t1

49. Aminophospholipid translocase (pe1819Z1845Z9Z12Z15Z), extracellular
   ATP [cytosol] + H2O [cytosol] + phosphatidylethanolamine (18:1(9Z)/18:4(5Z,9Z,12Z,15Z)) [cytosol] => ADP [cytosol] + H+ [cytosol] + phosphatidylethanolamine (18:1(9Z)/18:4(5Z,9Z,12Z,15Z)) [extra-organism] + Phosphate [cytosol]
   Genes: CRv4_Au5.s12.g3783.t1 or CRv4_Au5.s12.g3784.t1 or CRv4_Au5.s16.g6192.t1

50. Aminophospholipid translocase (pe1829Z12Z1835Z9Z12Z), extracellular
   ATP [cytosol] + H2O [cytosol] + phosphatidylethanolamine (18:2(9Z,12Z)/18:3(5Z,9Z,12Z)) [cytosol] => ADP [cytosol] + H+ [cytosol] + phosphatidylethanolamine (18:2(9Z,12Z)/18:3(5Z,9Z,12Z)) [extra-organism] + Phosphate [cytosol]
   Genes: CRv4_Au5.s12.g3783.t1 or CRv4_Au5.s12.g3784.t1 or CRv4_Au5.s16.g6192.t1

51. Aminophospholipid translocase (pg18111Z160), extracellular
   ATP [cytosol] + H2O [cytosol] + Phosphatidylglycerol (1-(11Z)-octadecenoyl,2-hexadecanoyl, 18:1(11Z)/16:0) [cytosol] => ADP [cytosol] + H+ [cytosol] + Phosphatidylglycerol (1-(11Z)-octadecenoyl,2-hexadecanoyl, 18:1(11Z)/16:0) [extra-organism] + Phosphate [cytosol]
   Genes: CRv4_Au5.s12.g3783.t1 or CRv4_Au5.s12.g3784.t1 or CRv4_Au5.s16.g6192.t1

52. Aminophospholipid translocase (pg1819Z160), extracellular
   ATP [cytosol] + H2O [cytosol] + Phosphatidylglycerol (1-(9Z)-octadecenoyl,2-hexadecanoyl, 18:1(9Z)/16:0) [cytosol] => ADP [cytosol] + H+ [cytosol] + Phosphatidylglycerol (1-(9Z)-octadecenoyl,2-hexadecanoyl, 18:1(9Z)/16:0) [extra-organism] + Phosphate [cytosol]
   Genes: CRv4_Au5.s12.g3783.t1 or CRv4_Au5.s12.g3784.t1 or CRv4_Au5.s16.g6192.t1

53. Aminophospholipid translocase (pgp18111Z160), extracellular
   ATP [cytosol] + H2O [cytosol] + Phosphatidylglycerophosphate (1-(11Z)-octadecenoyl,2-hexadecanoyl, 18:1(11Z)/16:0) [cytosol] => ADP [cytosol] + H+ [cytosol] + Phosphatidylglycerophosphate (1-(11Z)-octadecenoyl,2-hexadecanoyl, 18:1(11Z)/16:0) [extra-organism] + Phosphate [cytosol]
   Genes: CRv4_Au5.s12.g3783.t1 or CRv4_Au5.s12.g3784.t1 or CRv4_Au5.s16.g6192.t1

54. Aminophospholipid translocase (pgp1819Z160), extracellular
   ATP [cytosol] + H2O [cytosol] + Phosphatidylglycerophosphate (1-(9Z)-octadecenoyl,2-hexadecanoyl, 18:1(9Z)/16:0) [cytosol] => ADP [cytosol] + H+ [cytosol] + Phosphatidylglycerophosphate (1-(9Z)-octadecenoyl,2-hexadecanoyl, 18:1(9Z)/16:0) [extra-organism] + Phosphate [cytosol]
   Genes: CRv4_Au5.s12.g3783.t1 or CRv4_Au5.s12.g3784.t1 or CRv4_Au5.s16.g6192.t1

55. phosphate transport, extracellular
   H+ [extra-organism] + Phosphate [extra-organism] <=> H+ [cytosol] + Phosphate [cytosol]
   Genes: CRv4_Au5.s16.g6787.t1 or CRv4_Au5.s16.g6789.t1 or CRv4_Au5.s2.g8307.t1 or CRv4_Au5.s2.g9694.t1

56. D-ribose transport via diffusion
   D-Ribose [extra-organism] <=> D-Ribose [cytosol]

57. Selenite transport via diffusion, cytosol
   Selenite [extra-organism] <=> Selenite [cytosol]

58. Sulfate:Na+ symporter, extracellular
   Sodium [extra-organism] + Sulfate [extra-organism] <=> Sodium [cytosol] + Sulfate [cytosol]
   Genes: CRv4_Au5.s3.g10363.t1

59. sulfate transport, extracellular
   H+ [extra-organism] + Sulfate [extra-organism] <=> H+ [cytosol] + Sulfate [cytosol]
   Genes: CRv4_Au5.s17.g7510.t1

60. succinate transport via diffusion
   Succinate [extra-organism] <=> Succinate [cytosol]

61. nucleobase transport, tegafur (extracellular)
   Tegafur [extra-organism] <=> Tegafur [cytosol]
   Genes: CRv4_Au5.s10.g312.t1 or CRv4_Au5.s10.g494.t1 or CRv4_Au5.s10.g498.t1 or CRv4_Au5.s6.g13513.t1 or CRv4_Au5.s22.g9816.t1 or CRv4_Au5.s46.g11917.t1

62. nucleobase transport, thioguanine (extracellular)
   Thioguanine [extra-organism] <=> Thioguanine [cytosol]
   Genes: CRv4_Au5.s10.g312.t1 or CRv4_Au5.s10.g494.t1 or CRv4_Au5.s10.g498.t1 or CRv4_Au5.s6.g13513.t1 or CRv4_Au5.s22.g9816.t1 or CRv4_Au5.s46.g11917.t1

63. Thiosulfate transport, extracellular
   Thiosulfate [extra-organism] <=> Thiosulfate [cytosol]

64. Urate permease
   H+ [extra-organism] + Urate [extra-organism] <=> H+ [cytosol] + Urate [cytosol]
   Genes: CRv4_Au5.s10.g312.t1 or CRv4_Au5.s10.g313.t1 or CRv4_Au5.s10.g494.t1 or CRv4_Au5.s10.g498.t2

65. Urea active transporter, extracellular
   Sodium [extra-organism] + Urea [extra-organism] <=> Sodium [cytosol] + Urea [cytosol]
   Genes: CRv4_Au5.s17.g7115.t1 or CRv4_Au5.s8.g14669.t1 or CRv4_Au5.s8.g14670.t1

Genes: CRv4_Au5.s10.g312.t1, CRv4_Au5.s10.g494.t1, CRv4_Au5.s10.g498.t1, CRv4_Au5.s6.g13513.t1, CRv4_Au5.s22.g9816.t1, CRv4_Au5.s46.g11917.t1, CRv4_Au5.s1.g1126.t1, CRv4_Au5.s1.g2332.t1, CRv4_Au5.s1.g2332.t2, CRv4_Au5.s3.g10595.t1, CRv4_Au5.s3.g10986.t1, CRv4_Au5.s1.g1600.t1, CRv4_Au5.s2.g8766.t1, CRv4_Au5.s1.g1213.t1, CRv4_Au5.s3.g11354.t1, CRv4_Au5.s7.g14150.t1, CRv4_Au5.s12.g4049.t1, CRv4_Au5.s17.g7269.t1, CRv4_Au5.s10.g819.t1, CRv4_Au5.s3.g10443.t1, CRv4_Au5.s1.g1788.t1, CRv4_Au5.s7.g14019.t1, CRv4_Au5.s13.g4356.t1, CRv4_Au5.s2.g9015.t2, CRv4_Au5.s9.g15392.t1, CRv4_Au5.s9.g15690.t1, CRv4_Au5.s12.g3783.t1, CRv4_Au5.s12.g3784.t1, CRv4_Au5.s16.g6192.t1, CRv4_Au5.s16.g6787.t1, CRv4_Au5.s16.g6789.t1, CRv4_Au5.s2.g8307.t1, CRv4_Au5.s2.g9694.t1, CRv4_Au5.s3.g10363.t1, CRv4_Au5.s17.g7510.t1, CRv4_Au5.s10.g313.t1, CRv4_Au5.s10.g498.t2, CRv4_Au5.s17.g7115.t1, CRv4_Au5.s8.g14669.t1, CRv4_Au5.s8.g14670.t1

Subsystem: Transport, extracellular